De Novo Triacylglycerol Biosynthesis TG(15:0/22:5(4Z,7Z,10Z,13Z,16Z)/22:0) (SMP0017436, PW018311)

Organism: Homo sapiens
Category: Metabolite Pathway / Metabolic

Summary
A triglyceride (TG, triacylglycerol, TAG, or triacylglyceride) is an ester derived from glycerol and three fatty acids. Triglycerides are the main constituents of body fat in humans and other animals, as well as vegetable fat. They are also present in the blood to enable the bidirectional transference of adipose fat and blood glucose from the liver, and are a major component of human skin oils. (Wikipedia) De novo biosynthesis of triglycerides is also known as the phosphatidic acid pathway, and it is mainly associated with the liver and adipose tissue. All membrane-localized enzymes are coloured dark green in the image. First, dihydroxyacetone phosphate (or glycerone phosphate) from glycolysis is used by the cytosolic enzyme glycerol-3-phosphate dehydrogenase [NAD(+)] to synthesize sn-glycerol 3-phosphate. Second, the mitochondrial outer membrane enzyme glycerol-3-phosphate acyltransferase esterifies an acyl-group to the sn-1 position of sn-glycerol 3-phosphate to form 1-acyl-sn-glycerol 3-phosphate (lysophosphatidic acid or LPA). The next three steps are localized to the endoplasmic reticulum membrane. The enzyme 1-acyl-sn-glycerol-3-phosphate acyltransferase converts LPA into phosphatidic acid (1,2-diacyl-sn-glycerol 3-phosphate) by esterifying an acyl-group to the sn-2 position of the glycerol backbone. Next, magnesium-dependent phosphatidate phosphatase catalyzes the conversion of phosphatidic acid into diacylglycerol. Last, the enzyme diacylglycerol O-acyltransferase synthesizes triacylglycerol from diacylglycerol and a fatty acyl-CoA.

Reactions
1. NADH + Dihydroxyacetone phosphate + Hydrogen Ion => NAD + Glycerol 3-phosphate; catalysed by Glycerol-3-phosphate dehydrogenase [NAD(+)], cytoplasmic (GPD1)
2. Pentadecanoyl-CoA + Glycerol 3-phosphate => Coenzyme A + LPA(15:0/0:0); catalysed by Glycerol-3-phosphate acyltransferase 1, mitochondrial (GPAM)
3. Osbondoyl-CoA + LPA(15:0/0:0) => Coenzyme A + PA(15:0/22:5(4Z,7Z,10Z,13Z,16Z)); catalysed by 1-acyl-sn-glycerol-3-phosphate acyltransferase alpha (AGPAT1)
4. Water + PA(15:0/22:5(4Z,7Z,10Z,13Z,16Z)) => DG(15:0/22:5(4Z,7Z,10Z,13Z,16Z)/0:0) + Phosphate; catalysed by Phosphatidate phosphatase LPIN1 (LPIN1)
5. DG(15:0/22:5(4Z,7Z,10Z,13Z,16Z)/0:0) + Docosanoyl-CoA => Coenzyme A + TG(15:0/22:5(4Z,7Z,10Z,13Z,16Z)/22:0); catalysed by Diacylglycerol O-acyltransferase 1 (DGAT1)

Linked pathways
Glycolysis via Dihydroxyacetone phosphate

Proteins
Glycerol-3-phosphate acyltransferase 1, mitochondrial (GPAM, Q9HCL2); Glycerol-3-phosphate dehydrogenase [NAD(+)], cytoplasmic (GPD1, P21695); 1-acyl-sn-glycerol-3-phosphate acyltransferase alpha (AGPAT1, Q99943); Diacylglycerol O-acyltransferase 1 (DGAT1, O75907); Phosphatidate phosphatase LPIN1 (LPIN1, Q14693)

Metabolites
Coenzyme A; DG(15:0/22:5(4Z,7Z,10Z,13Z,16Z)/0:0); Dihydroxyacetone phosphate; Docosanoyl-CoA; Glycerol 3-phosphate; Hydrogen Ion; LPA(15:0/0:0); NAD; NADH; Osbondoyl-CoA; PA(15:0/22:5(4Z,7Z,10Z,13Z,16Z)); Pentadecanoyl-CoA; Phosphate; TG(15:0/22:5(4Z,7Z,10Z,13Z,16Z)/22:0); Water

References
PMID 18238778, PMID 21873652, PMID 16214399, PMID 8944226, PMID 24549054, PMID 7772607, PMID 14702039, PMID 17974005